Vitamin B6 metabolism - Idiomarina loihiensis L2TR
KEGG pathway ilo00750
Organism: Idiomarina loihiensis L2TR (Prokaryotes > Bacteria > other Gammaproteobacteria > Idiomarina)
Projected from a reference pathway through KEGG orthologs, so not all of it need apply to this organism.
Class: Metabolism > Metabolism of cofactors and vitamins

## Pyridoxal phosphate biosynthesis, erythrose-4P => pyridoxal-P (module M00124, complete in this genome)
Step 1: D-Erythrose 4-phosphate <=> 4-Phospho-D-erythronate. D-Erythrose 4-phosphate + NAD+ + H2O <=> 4-Phospho-D-erythronate + NADH + H+ (R01825, EC 1.2.1.72). Catalysed by D-erythrose 4-phosphate dehydrogenase: epd (IL2213).
Step 2: 4-Phospho-D-erythronate <=> 2-Oxo-3-hydroxy-4-phosphobutanoate. 4-Phospho-D-erythronate + NAD+ <=> 2-Oxo-3-hydroxy-4-phosphobutanoate + NADH + H+ (R04210, EC 1.1.1.290). Catalysed by erythronate-4-phosphate dehydrogenase: pdxB (IL1020).
Step 3: 2-Oxo-3-hydroxy-4-phosphobutanoate <=> O-Phospho-4-hydroxy-L-threonine. O-Phospho-4-hydroxy-L-threonine + 2-Oxoglutarate <=> 2-Oxo-3-hydroxy-4-phosphobutanoate + L-Glutamate (R05085, EC 2.6.1.52). Catalysed by phosphoserine aminotransferase: serC (IL1359).
Step 4: O-Phospho-4-hydroxy-L-threonine => 2-Amino-3-oxo-4-phosphonooxybutyrate. O-Phospho-4-hydroxy-L-threonine + NAD+ <=> 2-Amino-3-oxo-4-phosphonooxybutyrate + NADH + H+ (R05681, EC 1.1.1.262). Catalysed by 4-hydroxythreonine-4-phosphate dehydrogenase: pdxA (IL2231).
Step 5: 2-Amino-3-oxo-4-phosphonooxybutyrate => 3-Amino-2-oxopropyl phosphate. 2-Amino-3-oxo-4-phosphonooxybutyrate <=> 3-Amino-2-oxopropyl phosphate + CO2 (R07406, EC 1.1.1.262). Catalysed by 4-hydroxythreonine-4-phosphate dehydrogenase: pdxA.
Step 6: 3-Amino-2-oxopropyl phosphate => Pyridoxine phosphate. 3-Amino-2-oxopropyl phosphate + 1-Deoxy-D-xylulose 5-phosphate <=> Pyridoxine phosphate + Orthophosphate + 2 H2O (R05838, EC 2.6.99.2). Catalysed by pyridoxine 5-phosphate synthase: pdxJ (IL0807).
Step 7: Pyridoxine phosphate => Pyridoxal phosphate. Pyridoxine phosphate + Oxygen <=> Hydrogen peroxide + Pyridoxal phosphate (R00278, EC 1.4.3.5). Catalysed by pyridoxamine 5'-phosphate oxidase: pdxH (IL1209).

## Further reactions
- Pyridoxine <=> Pyridoxal. Pyridoxine + Oxygen <=> Pyridoxal + Hydrogen peroxide (R01711, EC 1.4.3.5). Catalysed by pyridoxamine 5'-phosphate oxidase: pdxH.
- Pyridoxamine phosphate => Pyridoxal phosphate. Pyridoxamine phosphate + H2O + Oxygen <=> Pyridoxal phosphate + Ammonia + Hydrogen peroxide (R00277, EC 1.4.3.5). Catalysed by pyridoxamine 5'-phosphate oxidase: pdxH.
- Pyridoxamine <=> Pyridoxal. Pyridoxamine + H2O + Oxygen <=> Pyridoxal + Ammonia + Hydrogen peroxide (R01710, EC 1.4.3.5). Catalysed by pyridoxamine 5'-phosphate oxidase: pdxH.

## Modules complete in this genome
- Pyridoxal phosphate biosynthesis, erythrose-4P => pyridoxal-P (M00124)
